Terpenoid backbone biosynthesis in an organism or community that the file does not name
Subsystem of SRR9205655.asm1 (Gibbons-Lab/2021_microbiome_course_data), a genome-scale metabolic model of an organism or community that the file does not name. It holds 3 reactions and 3 genes.
The model file names no subsystems; reactions are grouped by the subsystem or pathway that their identifiers have in BiGG, VMH, KEGG or MetaCyc, so a group may be only a fragment of its pathway.

1. Geranylgeranyltranstransferase (GGTT), EC 2.5.1.81
   Geranylgeranyl diphosphate + Isopentenyl diphosphate → All trans Pentaprenyl diphosphate + Diphosphate  (cytosol)
   Genes: k141_118_225 or k141_18_6

2. Trans pentaprenyltranstransferase (PPTT), EC 2.5.1.-
   Isopentenyl diphosphate + All trans Pentaprenyl diphosphate → All trans Hexaprenyl diphosphate + Diphosphate  (cytosol)
   Genes: k141_18_6

3. 2C-methyl-D-erythritol 2,4 cyclodiphosphate dehydratase (MECDPDH_syn)
   2-C-methyl-D-erythritol 2,4-cyclodiphosphate + Nicotinamide adenine dinucleotide phosphate - reduced → 1-hydroxy-2-methyl-2-(E)-butenyl 4-diphosphate + H2O + Nicotinamide adenine dinucleotide phosphate  (cytosol)
   Genes: k141_16_2

Genes: k141_118_225, k141_18_6, k141_16_2